Achromobacter xylosoxidans GCF_002192705.1 (cristalzucsd/Achromobacter_xylosoxidans): Lipopolysaccharide Biosynthesis / Recycling
Organism: Achromobacter xylosoxidans
40 reactions and 31 genes.
The model file names no subsystems; reactions are grouped by the subsystem or pathway that their identifiers have in BiGG, VMH, KEGG or MetaCyc, so a group may be only a fragment of its pathway.

reaction | equation | compartment | EC | gene rule | PMID
GLCTR1: Glucosyltransferase I (LPS core synthesis) | Inner core oligosaccharide lipid A (E coli) + UDPglucose => H+ + Glucosyl-inner core oligosaccharide lipid A + UDP | cytoplasm | - | G_WP_088158577__46__1 [WP_088158577.1] | -
GLCTR3: Glucosyltransferase III (LPS core synthesis) | Glucosyl-galactosyl-glucosyl-inner core oligosaccharide lipid A + UDPglucose => H+ + Glucosyl-glucosyl-galactosyl-glucosyl-inner core oligosaccharide lipid A + UDP | cytoplasm | - | G_WP_088139438__46__1 [WP_088139438.1] | -
COLIPAabcpp: Core oligosaccharide lipid A transport via ABC system (periplasm) | ATP [cytoplasm] + H2O [cytoplasm] + Core oligosaccharide lipid A [cytoplasm] => H+ [cytoplasm] + ADP [cytoplasm] + Phosphate [cytoplasm] + Core oligosaccharide lipid A [periplasm] | several | - | G_WP_088139443__46__1 [WP_088139443.1] | -
COLIPAabctex: Core oligosaccharide lipid A transport via ABC system (periplasm to extracellular) | ATP [cytoplasm] + Core oligosaccharide lipid A [periplasm] + H2O [cytoplasm] => H+ [cytoplasm] + ADP [cytoplasm] + Phosphate [cytoplasm] + Core oligosaccharide lipid A [extracellular] | several | - | (G_WP_088157838__46__1 [WP_088157838.1] or G_WP_088157838__46__1 [WP_088157838.1]) and G_WP_088143231__46__1 [WP_088143231.1] and G_WP_088143232__46__1 [WP_088143232.1] and G_WP_088139060__46__1 [WP_088139060.1] and G_WP_088155317__46__1 [WP_088155317.1] and G_WP_088143233__46__1 [WP_088143233.1] and G_WP_088153752__46__1 [WP_088153752.1] | -
LIPAHT2ex: Core oligosaccharide lipid A:hexadecanoate transferase (n-C16:0) (extracellular membrane) | H+ + Core oligosaccharide lipid A + Hexadecanoate (n-C16:0) => Hepta-acylated core oligosaccharide lipid A (E. coli) + H2O | extracellular | - | G_WP_088138588__46__1 [WP_088138588.1] | -
K2L4Aabctex: KDO(2)-lipid IV A transport via ABC system (periplasm to extracellular) | ATP [cytoplasm] + KDO(2)-lipid IV(A) [periplasm] + H2O [cytoplasm] => H+ [cytoplasm] + ADP [cytoplasm] + Phosphate [cytoplasm] + KDO(2)-lipid IV(A) [extracellular] | several | - | G_WP_088143231__46__1 [WP_088143231.1] | -
ACOLIPAabctex: Arabinose modified core oligosaccharide lipid A transport via ABC system (periplasm to extracellular) | ATP [cytoplasm] + 4-Amino-4-deoxy-L-arabinose modified core oligosaccharide lipid A [periplasm] + H2O [cytoplasm] => H+ [cytoplasm] + ADP [cytoplasm] + Phosphate [cytoplasm] + 4-Amino-4-deoxy-L-arabinose modified core oligosaccharide lipid A [extracellular] | several | - | G_WP_088143231__46__1 [WP_088143231.1] | -
COLIPAPabctex: Core oligosaccharide lipid A diphosphate transport via ABC system (periplasm to extracellular) | Core oligosaccharide lipid A diphosphate [periplasm] + ATP [cytoplasm] + H2O [cytoplasm] => H+ [cytoplasm] + ADP [cytoplasm] + Phosphate [cytoplasm] + Core oligosaccharide lipid A diphosphate [extracellular] | several | - | G_WP_088143231__46__1 [WP_088143231.1] | -
UPLA4FNT: Undecaprenyl phosphate-L-Ara4FN transferase | Uridine 5''-diphospho-{beta}-4-deoxy-4-formamido-L-arabinose + Undecaprenyl phosphate => Undecaprenyl phosphate-4-amino-4-formyl-L-arabinose + UDP | cytoplasm | - | G_WP_088157270__46__1 [WP_088157270.1] | -
KDOPS: 3-deoxy -D-manno-octulosonic -acid 8-phosphate synthase | Phosphoenolpyruvate + H2O + D-Arabinose 5-phosphate => Phosphate + 3-Deoxy-D-manno-octulosonate 8-phosphate | cytoplasm | 2.5.1.55 | G_WP_088157914__46__1 [WP_088157914.1] | -
KDOPP: 3-deoxy-manno-octulosonate-8-phosphatase | H2O + 3-Deoxy-D-manno-octulosonate 8-phosphate => Phosphate + 3-Deoxy-D-manno-2-octulosonate | cytoplasm | 3.1.3.45 | G_WP_088143234__46__1 [WP_088143234.1] | -
KDOCT2: 3-deoxy-manno-octulosonate cytidylyltransferase | CTP + 3-Deoxy-D-manno-2-octulosonate => Diphosphate + CMP-3-deoxy-D-manno-octulosonate | cytoplasm | 2.7.7.38 | G_WP_088141368__46__1 [WP_088141368.1] | -
MOAT: 3-deoxy-D-manno-octulosonic acid transferase | CMP-3-deoxy-D-manno-octulosonate + 2,3,2'3'-Tetrakis(beta-hydroxymyristoyl)-D-glucosaminyl-1,6-beta-D-glucosamine 1,4'-bisphosphate => H+ + CMP + KDO-lipid IV(A) | cytoplasm | 2.4.99.12 | - | -
MOAT2: 3-deoxy-D-manno-octulosonic acid transferase | CMP-3-deoxy-D-manno-octulosonate + KDO-lipid IV(A) => H+ + CMP + KDO(2)-lipid IV(A) | cytoplasm | 2.4.99.13 | - | -
EDTXS3: Endotoxin Synthesis (palmitoleoyl ACP) | Cis-hexadec-9-enoyl-[acyl-carrier protein] (n-C16:1) + KDO(2)-lipid IV(A) => KDO(2)-lipid IV(A) with palmitoleoyl + Acyl carrier protein | cytoplasm | - | G_WP_088143370__46__1 [WP_088143370.1] | -
UAGAAT: UDP-N-acetylglucosamine acyltransferase | UDP-N-acetyl-D-glucosamine + (R)-3-Hydroxytetradecanoyl-[acyl-carrier protein] <=> UDP-3-O-(3-hydroxytetradecanoyl)-N-acetylglucosamine + Acyl carrier protein | cytoplasm | 2.3.1.129 | - | -
UHGADA: UDP-3-O-acetylglucosamine deacetylase | UDP-3-O-(3-hydroxytetradecanoyl)-N-acetylglucosamine + H2O => Acetate + UDP-3-O-(3-hydroxytetradecanoyl)-D-glucosamine | cytoplasm | 3.5.1.108 | G_WP_059373723__46__1 [WP_059373723.1] | -
U23GAAT: UDP-3-O-(3-hydroxymyristoyl)glucosamine acyltransferase | UDP-3-O-(3-hydroxytetradecanoyl)-D-glucosamine + (R)-3-Hydroxytetradecanoyl-[acyl-carrier protein] => H+ + UDP-2,3-bis(3-hydroxytetradecanoyl)glucosamine + Acyl carrier protein | cytoplasm | 2.3.1.191 | G_WP_088156518__46__1 [WP_088156518.1] | -
USHD: UDP-sugar hydrolase | UDP-2,3-bis(3-hydroxytetradecanoyl)glucosamine + H2O => 2 H+ + UMP + 2,3-Bis(3-hydroxytetradecanoyl)-beta-D-glucosaminyl 1-phosphate | cytoplasm | 3.6.1.54 | G_WP_088141681__46__1 [WP_088141681.1] | -
LPADSS: Lipid A disaccaride synthase | 2,3-Bis(3-hydroxytetradecanoyl)-beta-D-glucosaminyl 1-phosphate + UDP-2,3-bis(3-hydroxytetradecanoyl)glucosamine => H+ + Lipid A Disaccharide + UDP | cytoplasm | 2.4.1.182 | G_WP_088156522__46__1 [WP_088156522.1] | -
TDSK: Tetraacyldisaccharide 4'kinase | ATP + Lipid A Disaccharide => H+ + ADP + 2,3,2'3'-Tetrakis(beta-hydroxymyristoyl)-D-glucosaminyl-1,6-beta-D-glucosamine 1,4'-bisphosphate | cytoplasm | 2.7.1.130 | G_WP_088159315__46__1 [WP_088159315.1] | -
EDTXS4: Endotoxin Synthesis (myristoyl transferase) | KDO(2)-lipid IV(A) with palmitoleoyl + Myristoyl-ACP (n-C14:0ACP) => Cold adapted KDO(2)-lipid (A) + Acyl carrier protein | cytoplasm | - | G_WP_088143370__46__1 [WP_088143370.1] | -
LIPACabcpp: Lipid (cold) A transport via ABC system (periplasm) | ATP [cytoplasm] + H2O [cytoplasm] + Cold adapted KDO(2)-lipid (A) [cytoplasm] => H+ [cytoplasm] + Cold adapted KDO(2)-lipid (A) [periplasm] + ADP [cytoplasm] + Phosphate [cytoplasm] | several | - | G_WP_088139443__46__1 [WP_088139443.1] | -
CLIPAabctex: Cold lipid A transport via ABC system (periplasm to extracellular) | Cold adapted KDO(2)-lipid (A) [periplasm] + ATP [cytoplasm] + H2O [cytoplasm] => H+ [cytoplasm] + ADP [cytoplasm] + Cold adapted KDO(2)-lipid (A) [extracellular] + Phosphate [cytoplasm] | several | - | G_WP_088143231__46__1 [WP_088143231.1] | -
EDTXS1: Endotoxin Synthesis (lauroyl transferase) | Dodecanoyl-ACP (n-C12:0ACP) + KDO(2)-lipid IV(A) => KDO(2)-lipid IV(A) with laurate + Acyl carrier protein | cytoplasm | 2.3.1.241 | G_WP_088143369__46__1 [WP_088143369.1] or G_WP_088143369__46__1 [WP_088143369.1] | -
EDTXS2: Endotoxin Synthesis (myristoyl transferase) | KDO(2)-lipid IV(A) with laurate + Myristoyl-ACP (n-C14:0ACP) => KDO(2)-lipid (A) + Acyl carrier protein | cytoplasm | 2.3.1.243 | G_WP_088143370__46__1 [WP_088143370.1] | -
LIPAabcpp: Lipid A transport via ABC system (periplasm) | KDO(2)-lipid (A) [cytoplasm] + ATP [cytoplasm] + H2O [cytoplasm] => H+ [cytoplasm] + ADP [cytoplasm] + Phosphate [cytoplasm] + KDO(2)-lipid (A) [periplasm] | several | - | G_WP_088139443__46__1 [WP_088139443.1] | -
LIPAabctex: Lipid A transport via ABC system (periplasm to extracellular) | KDO(2)-lipid (A) [periplasm] + ATP [cytoplasm] + H2O [cytoplasm] => H+ [cytoplasm] + ADP [cytoplasm] + Phosphate [cytoplasm] + KDO(2)-lipid (A) [extracellular] | several | - | (G_WP_088157838__46__1 [WP_088157838.1] or G_WP_088157838__46__1 [WP_088157838.1]) and G_WP_088143231__46__1 [WP_088143231.1] and G_WP_088143232__46__1 [WP_088143232.1] and G_WP_088139060__46__1 [WP_088139060.1] and G_WP_088155317__46__1 [WP_088155317.1] and G_WP_088143233__46__1 [WP_088143233.1] and G_WP_088153752__46__1 [WP_088153752.1] | -
LIPAHTex: Lipid A:hexadecanoate transferase (n-C16:0) (extracellular membrane) | H+ + KDO(2)-lipid (A) + Hexadecanoate (n-C16:0) => Hepta-acylated KDO(2)-lipid (A) + H2O | extracellular | - | G_WP_088138588__46__1 [WP_088138588.1] | -
HEPT1: Heptosyltransferase I (LPS core synthesis) | ADP-L-glycero-D-manno-heptose + KDO(2)-lipid (A) => H+ + Heptosyl-kdo2-lipidA + ADP | cytoplasm | 2.4 | G_WP_088154648__46__1 [WP_088154648.1] | -
ECAtpp: Enterobacterial common antigen transferase (flippase, cytoplasm to periplasm) | Undecaprenyl-diphospho N-acetylglucosamine-N-acetylmannosaminuronate-N-acetamido-4,6-dideoxy-D-galactose [cytoplasm] => Undecaprenyl-diphospho N-acetylglucosamine-N-acetylmannosaminuronate-N-acetamido-4,6-dideoxy-D-galactose [periplasm] | several | - | G_WP_088158507__46__1 [WP_088158507.1] | -
ECA4COLIPAabctex: Enterobacterial common antigen (x4) core oligosaccharide lipid A transport via ABC system (periplasm to extracellular) | ATP [cytoplasm] + (enterobacterial common antigen)x4 core oligosaccharide lipid A [periplasm] + H2O [cytoplasm] => H+ [cytoplasm] + ADP [cytoplasm] + Phosphate [cytoplasm] + (enterobacterial common antigen)x4 core oligosaccharide lipid A [extracellular] | several | - | G_WP_088157144__46__1 [WP_088157144.1] | -
S7PI: Sedoheptulose 7-phosphate isomerase | Sedoheptulose 7-phosphate => D-Glycero-D-manno-heptose 7-phosphate | cytoplasm | 5.3.1.28 | G_WP_013396736__46__1 [WP_013396736.1] | -
GMHEPK: D-glycero-D-manno-heptose 7-phosphate kinase | ATP + D-Glycero-D-manno-heptose 7-phosphate => H+ + ADP + D-Glycero-D-manno-heptose 1,7-bisphosphate | cytoplasm | - | G_WP_088157641__46__1 [WP_088157641.1] | -
GMHEPPA: D-glycero-D-manno-heptose 1,7-bisphosphate phosphatase | H2O + D-Glycero-D-manno-heptose 1,7-bisphosphate => Phosphate + D-Glycero-D-manno-heptose 1-phosphate | cytoplasm | - | G_WP_088138527__46__1 [WP_088138527.1] | -
GMHEPAT: D-glycero-D-manno-hepose 1-phosphate adenyltransferase | H+ + ATP + D-Glycero-D-manno-heptose 1-phosphate => Diphosphate + ADP-D-glycero-D-manno-heptose | cytoplasm | 2.7.7.70 | G_WP_088153836__46__1 [WP_088153836.1] or G_WP_088157641__46__1 [WP_088157641.1] | -
AGMHE: ADP-D-glycero-D-manno-heptose epimerase | ADP-D-glycero-D-manno-heptose => ADP-L-glycero-D-manno-heptose | cytoplasm | 5.1.3.20 | G_WP_054450903__46__1 [WP_054450903.1] | -
HEPT3: Heptosyltransferase III (LPS core synthesis) | ADP-L-glycero-D-manno-heptose + Phospho-heptosyl-heptosyl-kdo2-lipidA => Heptosyl-phospho-heptosyl-heptosyl-kdo2-lipidA + H+ + ADP | cytoplasm | - | G_WP_088154648__46__1 [WP_088154648.1] | -
O16A4COLIPAabctex: O16 antigen (x4) core oligosaccharide lipid A transport via ABC system (periplasm to extracellular) | ATP [cytoplasm] + H2O [cytoplasm] + (O16 antigen)x4 core oligosaccharide lipid A [periplasm] => H+ [cytoplasm] + (O16 antigen)x4 core oligosaccharide lipid A [extracellular] + ADP [cytoplasm] + Phosphate [cytoplasm] | several | - | (G_WP_088157838__46__1 [WP_088157838.1] or G_WP_088157838__46__1 [WP_088157838.1]) and G_WP_088143231__46__1 [WP_088143231.1] and G_WP_088143232__46__1 [WP_088143232.1] and G_WP_088139060__46__1 [WP_088139060.1] and G_WP_088155317__46__1 [WP_088155317.1] and G_WP_088143233__46__1 [WP_088143233.1] and G_WP_088153752__46__1 [WP_088153752.1] | -
ENLIPAabctex: Phosphoethanolamine lipid A transport via ABC system (periplasm to extracellular) | ATP [cytoplasm] + Phosphoethanolamine KDO(2)-lipid (A) [periplasm] + H2O [cytoplasm] => H+ [cytoplasm] + ADP [cytoplasm] + Phosphate [cytoplasm] + Phosphoethanolamine KDO(2)-lipid (A) [extracellular] | several | - | G_WP_088157044__46__1 [WP_088157044.1] | -

Genes: G_WP_088141681__46__1, G_WP_088141368__46__1, G_WP_088143370__46__1, G_WP_088138527__46__1, G_WP_088153836__46__1, G_WP_088157641__46__1, G_WP_088143234__46__1, G_WP_059373723__46__1, G_WP_088138588__46__1, G_WP_088158577__46__1, G_WP_088139443__46__1, G_WP_088139438__46__1, G_WP_088143231__46__1, G_WP_088157270__46__1, G_WP_088156518__46__1, G_WP_088157914__46__1, G_WP_088143369__46__1, G_WP_088158507__46__1, G_WP_088157144__46__1, G_WP_054450903__46__1, G_WP_088156522__46__1, G_WP_088154648__46__1, G_WP_013396736__46__1, G_WP_088159315__46__1, G_WP_088157838__46__1, G_WP_088143232__46__1, G_WP_088139060__46__1, G_WP_088155317__46__1, G_WP_088143233__46__1, G_WP_088153752__46__1, G_WP_088157044__46__1